One subsystem of Path2Models BMID000000140554, a genome-scale metabolic model of Vibrio fischeri (strain MJ11): 17 reactions and 17 genes.
The model assigns no subsystems; reactions are grouped by the KEGG pathway of their KEGG reaction, so a group may be only a fragment of its pathway. Arrows are two-way because the pipeline did not curate directions.

1. L-aspartate:oxygen oxidoreductase, EC 1.4.3.16
   H(+) + hydrogen peroxide + Iminoaspartate ⇌ dioxygen + L-aspartate(1-)  (intracellular)
   Genes: VFMJ11_2199

2. L-aspartate:NADP+ oxidoreductase (deaminating), EC 1.4.1.21
   H(+) + H(+) + Iminoaspartate + NADPH ⇌ L-aspartate(1-) + NADP(+)  (intracellular)
   Genes: VFMJ11_2199

3. L-aspartate:NAD+ oxidoreductase (deaminating), EC 1.4.1.21
   H(+) + H(+) + NADH(2-) + Iminoaspartate ⇌ L-aspartate(1-) + NAD(+)  (intracellular)
   Genes: VFMJ11_2199

4. deamido-NAD+:ammonia ligase (AMP-forming), EC 6.3.1.5, 6.3.5.1
   H(+) + diphosphate(3-) + AMP + NAD(+) ⇌ NH4(+) + ATP + deamido-NAD(2-)  (intracellular)
   Genes: VFMJ11_A0612

5. Deamino-NAD+ nucleotidohydrolase, EC 3.6.1.22, 3.6.1.9
   H2O + deamido-NAD(2-) ⇌ 2 H(+) + AMP + nicotinate beta-D-ribonucleotide  (intracellular)
   Genes: VFMJ11_2521

6. Nicotinate-nucleotide:pyrophosphate phosphoribosyltransferase (carboxylating), EC 2.4.2.19
   2 H(+) + 5-phosphoribosyl diphosphate + quinolinate(2-) ⇌ diphosphate(3-) + CO(2) + nicotinate beta-D-ribonucleotide  (intracellular)
   Genes: VFMJ11_2297

7. Nicotinate D-ribonucleotide phosphohydrolase, EC 3.1.3.5
   nicotinate beta-D-ribonucleotide + H2O ⇌ beta-D-ribosylnicotinate + phosphate  (intracellular)
   Genes: VFMJ11_0814 or VFMJ11_2176 or VFMJ11_A0435 or VFMJ11_A0987

8. Nicotinate D-ribonucleoside:orthophosphate ribosyltransferase, EC 2.4.2.1
   H(+) + nicotinate + alpha-D-ribose 1-phosphate(2-) ⇌ beta-D-ribosylnicotinate + phosphate  (intracellular)
   Genes: VFMJ11_0509 or VFMJ11_A0442 or VFMJ11_A1090

9. ATP:nicotinamide-nucleotide adenylyltransferase, EC 2.7.7.1, 2.7.7.18
   H(+) + nicotinate beta-D-ribonucleotide + ATP ⇌ diphosphate(3-) + deamido-NAD(2-)  (intracellular)
   Genes: VFMJ11_A0609

10. Deamido-NAD+:L-glutamine amido-ligase (AMP-forming), EC 6.3.1.5, 6.3.5.1
   H2O + ATP + deamido-NAD(2-) + L-glutamine zwitterion ⇌ H(+) + diphosphate(3-) + AMP + NAD(+) + L-glutamate  (intracellular)
   Genes: VFMJ11_A0612

11. NAD+ phosphohydrolase, EC 3.6.1.22, 3.6.1.9, 6.5.1.2
   H2O + NAD(+) ⇌ 2 H(+) + AMP + beta-nicotinamide D-ribonucleotide  (intracellular)
   Genes: VFMJ11_2521

12. ATP:nicotinamide-nucleotide adenylyltransferase, EC 2.7.7.1, 2.7.7.18
   H(+) + ATP + beta-nicotinamide D-ribonucleotide ⇌ diphosphate(3-) + NAD(+)  (intracellular)
   Genes: VFMJ11_A0609

13. ATP:NAD+ 2'-phosphotransferase, EC 2.7.1.23
   H(+) + NADP(+) + ADP ⇌ ATP + NAD(+)  (intracellular)
   Genes: VFMJ11_2134 or VFMJ11_2563 or VFMJ11_A0593 or VFMJ11_A0594

14. NADPH:NAD+ oxidoreductase, EC 1.6.1.1, 1.6.1.2
   NADPH + NAD(+) ⇌ NADH(2-) + NADP(+)  (intracellular)
   Genes: VFMJ11_2563 or VFMJ11_A0593 or VFMJ11_A0594 or VFMJ11_2134

15. Nicotinamide ribonucleotide phosphohydrolase, EC 3.1.3.5
   H2O + beta-nicotinamide D-ribonucleotide ⇌ beta-nicotinamide D-riboside + phosphate  (intracellular)
   Genes: VFMJ11_0814 or VFMJ11_2176 or VFMJ11_A0435 or VFMJ11_A0987

16. N-Ribosylnicotinamide:orthophosphate ribosyltransferase, EC 2.4.2.1
   H(+) + nicotinamide + alpha-D-ribose 1-phosphate(2-) ⇌ beta-nicotinamide D-riboside + phosphate  (intracellular)
   Genes: VFMJ11_0509 or VFMJ11_A0442 or VFMJ11_A1090

17. glycerone phosphate:iminosuccinate alkyltransferase (cyclizing), EC 2.5.1.72
   Iminoaspartate + glycerone phosphate ⇌ 2 H2O + quinolinate(2-) + phosphate  (intracellular)
   Genes: VFMJ11_1004

Genes: VFMJ11_2521, VFMJ11_2199, VFMJ11_1004, VFMJ11_2297, VFMJ11_0814, VFMJ11_2176, VFMJ11_A0435, VFMJ11_A0987, VFMJ11_0509, VFMJ11_A0442, VFMJ11_A1090, VFMJ11_A0609, VFMJ11_A0612, VFMJ11_2134, VFMJ11_2563, VFMJ11_A0593, VFMJ11_A0594

Subsystem: Nicotinate and nicotinamide metabolism